A KEGG organism pathway
Organism: Natronobacterium gregoryi (Prokaryotes > Archaea > Methanobacteriota > Natronobacterium)
Genes are placed on KEGG's reference pathway by orthology. The organism may not use every step.

Reaction sequence 1
1) Pyruvate => (S)-2-Acetolactate. (S)-2-Acetolactate + CO2 <=> 2 Pyruvate (R00226, EC 2.2.1.6). Catalysed by acetolactate synthase I/II/III large subunit: Natgr_0079, Natgr_0896, Natgr_1250; acetolactate synthase I/III small subunit: Natgr_0080.
2) (S)-2-Acetolactate <=> 3-Hydroxy-3-methyl-2-oxobutanoic acid (R05071, EC 1.1.1.86). Catalysed by ketol-acid reductoisomerase: Natgr_0081.
3) 3-Hydroxy-3-methyl-2-oxobutanoic acid => (R)-2,3-Dihydroxy-3-methylbutanoate. (R)-2,3-Dihydroxy-3-methylbutanoate + NADP+ <=> 3-Hydroxy-3-methyl-2-oxobutanoic acid + NADPH + H+ (R04440, EC 1.1.1.86). Catalysed by ketol-acid reductoisomerase: Natgr_0081.
- Alternative to steps 2-3: (S)-2-Acetolactate => (R)-2,3-Dihydroxy-3-methylbutanoate. (R)-2,3-Dihydroxy-3-methylbutanoate + NADP+ <=> (S)-2-Acetolactate + NADPH + H+ (R04439, EC 1.1.1.86). Catalysed by ketol-acid reductoisomerase: Natgr_0081.
4) (R)-2,3-Dihydroxy-3-methylbutanoate => 3-Methyl-2-oxobutanoic acid. (R)-2,3-Dihydroxy-3-methylbutanoate <=> 3-Methyl-2-oxobutanoic acid + H2O (R04441, EC 4.2.1.9). Catalysed by dihydroxy-acid dehydratase: Natgr_0414.
5) 3-Methyl-2-oxobutanoic acid <=> L-Valine. L-Valine + 2-Oxoglutarate <=> 3-Methyl-2-oxobutanoic acid + L-Glutamate (R01214, EC 2.6.1.42). Catalysed by branched-chain amino acid aminotransferase: Natgr_0922, Natgr_2260.
6) New starting compound: 2-Oxobutanoate => (S)-2-Aceto-2-hydroxybutanoate. Pyruvate + 2-Oxobutanoate <=> (S)-2-Aceto-2-hydroxybutanoate + CO2 (R08648, EC 2.2.1.6). Catalysed by acetolactate synthase I/II/III large subunit: Natgr_0079, Natgr_0896, Natgr_1250; acetolactate synthase I/III small subunit: Natgr_0080.
7) (S)-2-Aceto-2-hydroxybutanoate <=> (R)-3-Hydroxy-3-methyl-2-oxopentanoate (R05069, EC 1.1.1.86). Catalysed by ketol-acid reductoisomerase: Natgr_0081.
8) (R)-3-Hydroxy-3-methyl-2-oxopentanoate => (R)-2,3-Dihydroxy-3-methylpentanoate. (R)-2,3-Dihydroxy-3-methylpentanoate + NADP+ <=> (R)-3-Hydroxy-3-methyl-2-oxopentanoate + NADPH + H+ (R05068, EC 1.1.1.86). Catalysed by ketol-acid reductoisomerase: Natgr_0081.
9) (R)-2,3-Dihydroxy-3-methylpentanoate => (S)-3-Methyl-2-oxopentanoic acid. (R)-2,3-Dihydroxy-3-methylpentanoate <=> (S)-3-Methyl-2-oxopentanoic acid + H2O (R05070, EC 4.2.1.9). Catalysed by dihydroxy-acid dehydratase: Natgr_0414.
10) (S)-3-Methyl-2-oxopentanoic acid <=> L-Isoleucine. L-Isoleucine + 2-Oxoglutarate <=> (S)-3-Methyl-2-oxopentanoic acid + L-Glutamate (R02199, EC 2.6.1.42). Catalysed by branched-chain amino acid aminotransferase: Natgr_0922, Natgr_2260.

Reaction sequence 2
1) 5-Phospho-alpha-D-ribose 1-diphosphate => 1-(5-Phospho-D-ribosyl)-ATP. 1-(5-Phospho-D-ribosyl)-ATP + Diphosphate <=> ATP + 5-Phospho-alpha-D-ribose 1-diphosphate (R01071, EC 2.4.2.17). Catalysed by ATP phosphoribosyltransferase: Natgr_1795.
2) 1-(5-Phospho-D-ribosyl)-ATP => Phosphoribosyl-AMP. 1-(5-Phospho-D-ribosyl)-ATP + H2O <=> Phosphoribosyl-AMP + Diphosphate (R04035, EC 3.6.1.31). Catalysed by phosphoribosyl-ATP pyrophosphohydrolase: Natgr_2024.
3) Phosphoribosyl-AMP => 5-(5-Phospho-D-ribosylaminoformimino)-1-(5-phosphoribosyl)-imidazole-4-carboxamide. Phosphoribosyl-AMP + H2O <=> 5-(5-Phospho-D-ribosylaminoformimino)-1-(5-phosphoribosyl)-imidazole-4-carboxamide (R04037, EC 3.5.4.19). Catalysed by phosphoribosyl-AMP cyclohydrolase: Natgr_1692.
4) 5-(5-Phospho-D-ribosylaminoformimino)-1-(5-phosphoribosyl)-imidazole-4-carboxamide <=> N-(5'-Phospho-D-1'-ribulosylformimino)-5-amino-1-(5''-phospho-D-ribosyl)-4-imidazolecarboxamide (R04640, EC 5.3.1.16). Catalysed by phosphoribosylformimino-5-aminoimidazole carboxamide ribotide isomerase: Natgr_1752.
5) N-(5'-Phospho-D-1'-ribulosylformimino)-5-amino-1-(5''-phospho-D-ribosyl)-4-imidazolecarboxamide => D-erythro-1-(Imidazol-4-yl)glycerol 3-phosphate. N-(5'-Phospho-D-1'-ribulosylformimino)-5-amino-1-(5''-phospho-D-ribosyl)-4-imidazolecarboxamide + L-Glutamine <=> D-erythro-1-(Imidazol-4-yl)glycerol 3-phosphate + 1-(5'-Phosphoribosyl)-5-amino-4-imidazolecarboxamide + L-Glutamate (R04558, EC 4.3.2.10). Catalysed by imidazole glycerol-phosphate synthase subunit HisF: Natgr_0052; imidazole glycerol-phosphate synthase subunit HisH: Natgr_2346.
6) D-erythro-1-(Imidazol-4-yl)glycerol 3-phosphate => 3-(Imidazol-4-yl)-2-oxopropyl phosphate. D-erythro-1-(Imidazol-4-yl)glycerol 3-phosphate <=> 3-(Imidazol-4-yl)-2-oxopropyl phosphate + H2O (R03457, EC 4.2.1.19). Catalysed by imidazoleglycerol-phosphate dehydratase: Natgr_1422.
7) 3-(Imidazol-4-yl)-2-oxopropyl phosphate => L-Histidinol phosphate. L-Histidinol phosphate + 2-Oxoglutarate <=> 3-(Imidazol-4-yl)-2-oxopropyl phosphate + L-Glutamate (R03243, EC 2.6.1.9). Catalysed by histidinol-phosphate aminotransferase: Natgr_3600.
8) L-Histidinol phosphate => L-Histidinol. L-Histidinol phosphate + H2O <=> L-Histidinol + Orthophosphate (R03013, EC 3.1.3.15). Catalysed by histidinol-phosphatase (PHP family): Natgr_3716.
9) L-Histidinol => L-Histidinal. L-Histidinol + NAD+ <=> L-Histidinal + NADH + H+ (R03012, EC 1.1.1.23). Catalysed by histidinol dehydrogenase: Natgr_3798.
10) L-Histidinal => L-Histidine. L-Histidinal + H2O + NAD+ <=> L-Histidine + NADH + H+ (R01163, EC 1.1.1.23). Catalysed by histidinol dehydrogenase: Natgr_3798.

Reaction sequence 3
1) Glycerone phosphate <=> D-Glyceraldehyde 3-phosphate. D-Glyceraldehyde 3-phosphate <=> Glycerone phosphate (R01015, EC 5.3.1.1). Catalysed by triosephosphate isomerase (TIM): Natgr_3595.
2) D-Glyceraldehyde 3-phosphate <=> 3-Phospho-D-glyceroyl phosphate. D-Glyceraldehyde 3-phosphate + Orthophosphate + NAD+ <=> 3-Phospho-D-glyceroyl phosphate + NADH + H+ (R01061, EC 1.2.1.12, 1.2.1.59). Catalysed by glyceraldehyde 3-phosphate dehydrogenase (phosphorylating): Natgr_1663, Natgr_2895; glyceraldehyde-3-phosphate dehydrogenase (NAD(P)+) (phosphorylating): Natgr_1664. Alternatively: D-Glyceraldehyde 3-phosphate + Orthophosphate + NADP+ <=> 3-Phospho-D-glyceroyl phosphate + NADPH + H+ (R01063, EC 1.2.1.59). Catalysed by glyceraldehyde-3-phosphate dehydrogenase (NAD(P)+) (phosphorylating): Natgr_1664.
3) 3-Phospho-D-glyceroyl phosphate <=> 3-Phospho-D-glycerate. ATP + 3-Phospho-D-glycerate <=> ADP + 3-Phospho-D-glyceroyl phosphate (R01512, EC 2.7.2.3). Catalysed by phosphoglycerate kinase: Natgr_1662.
4) 3-Phospho-D-glycerate <=> 2-Phospho-D-glycerate. 2-Phospho-D-glycerate <=> 3-Phospho-D-glycerate (R01518, EC 5.4.2.12). Catalysed by 2,3-bisphosphoglycerate-independent phosphoglycerate mutase: Natgr_2688.
5) 2-Phospho-D-glycerate <=> Phosphoenolpyruvate. 2-Phospho-D-glycerate <=> Phosphoenolpyruvate + H2O (R00658, EC 4.2.1.11). Catalysed by enolase 1/2/3: Natgr_2561.
6) Phosphoenolpyruvate => Pyruvate. ATP + Pyruvate <=> ADP + Phosphoenolpyruvate (R00200, EC 2.7.1.40). Catalysed by pyruvate kinase: Natgr_0653.

Reaction sequence 4
1) Chorismate => Anthranilate. Chorismate + Ammonia <=> Anthranilate + Pyruvate + H2O (R00985, EC 4.1.3.27). Catalysed by anthranilate synthase component I: Natgr_0946, Natgr_3762; anthranilate synthase component II: Natgr_0945, Natgr_3763. Alternatively: Chorismate + L-Glutamine <=> Anthranilate + Pyruvate + L-Glutamate (R00986, EC 4.1.3.27). Catalysed by anthranilate synthase component I: Natgr_0946, Natgr_3762; anthranilate synthase component II: Natgr_0945, Natgr_3763.
2) Anthranilate => N-(5-Phospho-D-ribosyl)anthranilate. N-(5-Phospho-D-ribosyl)anthranilate + Diphosphate <=> Anthranilate + 5-Phospho-alpha-D-ribose 1-diphosphate (R01073, EC 2.4.2.18). Catalysed by anthranilate phosphoribosyltransferase: Natgr_3760.
3) N-(5-Phospho-D-ribosyl)anthranilate <=> 1-(2-Carboxyphenylamino)-1-deoxy-D-ribulose 5-phosphate (R03509, EC 5.3.1.24). Catalysed by phosphoribosylanthranilate isomerase: Natgr_3761.
4) 1-(2-Carboxyphenylamino)-1-deoxy-D-ribulose 5-phosphate => Indoleglycerol phosphate. 1-(2-Carboxyphenylamino)-1-deoxy-D-ribulose 5-phosphate <=> Indoleglycerol phosphate + CO2 + H2O (R03508, EC 4.1.1.48). Catalysed by indole-3-glycerol phosphate synthase: Natgr_0764.
5) Indoleglycerol phosphate => L-Tryptophan. L-Serine + Indoleglycerol phosphate <=> L-Tryptophan + D-Glyceraldehyde 3-phosphate + H2O (R02722, EC 4.2.1.20). Catalysed by tryptophan synthase alpha chain: Natgr_0762; tryptophan synthase beta chain: Natgr_0763, Natgr_2704.

Reaction sequence 5
1) L-Aspartate => 4-Phospho-L-aspartate. ATP + L-Aspartate <=> ADP + 4-Phospho-L-aspartate (R00480, EC 2.7.2.4). Catalysed by aspartate kinase: Natgr_1590.
2) 4-Phospho-L-aspartate => L-Aspartate 4-semialdehyde. L-Aspartate 4-semialdehyde + Orthophosphate + NADP+ <=> 4-Phospho-L-aspartate + NADPH + H+ (R02291, EC 1.2.1.11). Catalysed by aspartate-semialdehyde dehydrogenase: Natgr_3787.
3) L-Aspartate 4-semialdehyde => L-Homoserine. L-Homoserine + NAD+ <=> L-Aspartate 4-semialdehyde + NADH + H+ (R01773, EC 1.1.1.3). Catalysed by homoserine dehydrogenase: Natgr_0888. Alternatively: L-Homoserine + NADP+ <=> L-Aspartate 4-semialdehyde + NADPH + H+ (R01775, EC 1.1.1.3). Catalysed by homoserine dehydrogenase: Natgr_0888.
4) L-Homoserine => O-Phospho-L-homoserine. ATP + L-Homoserine <=> ADP + O-Phospho-L-homoserine (R01771, EC 2.7.1.39). Catalysed by homoserine kinase: Natgr_2127.
5) O-Phospho-L-homoserine => L-Threonine. O-Phospho-L-homoserine + H2O <=> L-Threonine + Orthophosphate (R01466, EC 4.2.3.1). Catalysed by threonine synthase: Natgr_1620, Natgr_1998, Natgr_2082, Natgr_2336.

Reaction sequence 6
1) L-Glutamate => LysW-L-glutamate. L-Glutamate + alpha-Aminoadipate carrier protein LysW + ATP <=> LysW-L-glutamate + ADP + Orthophosphate (R10929, EC 6.3.2.60). Catalysed by glutamate---[amino group carrier protein] ligase: Natgr_1612.
2) LysW-L-glutamate => LysW-L-glutamyl 5-phosphate. LysW-L-glutamate + ATP <=> LysW-L-glutamyl 5-phosphate + ADP (R10930, EC 2.7.2.19). Catalysed by [amino group carrier protein]-L-2-aminoadipate/L-glutamate 6-kinase: Natgr_1614.
3) LysW-L-glutamyl 5-phosphate => LysW-L-glutamate 5-semialdehyde. LysW-L-glutamyl 5-phosphate + NADPH + H+ <=> LysW-L-glutamate 5-semialdehyde + NADP+ + Orthophosphate (R10931, EC 1.2.1.106). Catalysed by [amino group carrier protein]-6-phospho-L-2-aminoadipate/5-phospho-L-glutamate reductase: Natgr_1613.
4) LysW-L-glutamate 5-semialdehyde => LysW-L-ornithine. LysW-L-glutamate 5-semialdehyde + L-Glutamate <=> LysW-L-ornithine + 2-Oxoglutarate (R10932, EC 2.6.1.-). Catalysed by [amino-group carrier protein]-gamma-(L-lysyl/L-ornithyl)-L-glutamate aminotransferase: Natgr_1615.
5) LysW-L-ornithine => L-Ornithine. LysW-L-ornithine + H2O <=> L-Ornithine + alpha-Aminoadipate carrier protein LysW (R10933, EC 3.5.1.132). Catalysed by [amino group carrier protein]-lysine/ornithine hydrolase: Natgr_1616.

Reaction sequence 7
1) Pyruvate => (R)-2-Methylmalate. Acetyl-CoA + Pyruvate + H2O <=> (R)-2-Methylmalate + CoA (R07399, EC 2.3.3.21). Catalysed by (R)-citramalate synthase: Natgr_0336.
2) (R)-2-Methylmalate => 2-Methylmaleate. (R)-2-Methylmalate <=> 2-Methylmaleate + H2O (R03896, EC 4.2.1.35). Catalysed by 3-isopropylmalate/(R)-2-methylmalate dehydratase large subunit: Natgr_0083; 3-isopropylmalate/(R)-2-methylmalate dehydratase small subunit: Natgr_0084.
3) 2-Methylmaleate => D-erythro-3-Methylmalate. 2-Methylmaleate + H2O <=> D-erythro-3-Methylmalate (R03898, EC 4.2.1.35). Catalysed by 3-isopropylmalate/(R)-2-methylmalate dehydratase large subunit: Natgr_0083; 3-isopropylmalate/(R)-2-methylmalate dehydratase small subunit: Natgr_0084.
4) D-erythro-3-Methylmalate => 2-Oxobutanoate. 2-Oxobutanoate + CO2 + NADH + H+ <=> D-erythro-3-Methylmalate + NAD+ (R00994, EC 1.1.1.85). Catalysed by 3-isopropylmalate dehydrogenase: Natgr_0087.

Reaction sequence 8
1) Oxaloacetate + Acetyl-CoA => Citrate. Citrate + CoA <=> Acetyl-CoA + H2O + Oxaloacetate (R00351, EC 2.3.3.1, 2.3.3.5). Catalysed by citrate synthase: Natgr_3706.
2) Citrate => Isocitrate. Citrate <=> cis-Aconitate + H2O (R01325, EC 4.2.1.3). Catalysed by aconitate hydratase: Natgr_2365, Natgr_3359. Then: Isocitrate <=> cis-Aconitate + H2O (R01900, EC 4.2.1.3). Catalysed by aconitate hydratase: Natgr_2365, Natgr_3359. Alternatively: Citrate <=> Isocitrate (R01324, EC 4.2.1.3). Catalysed by aconitate hydratase: Natgr_2365, Natgr_3359.
3) Isocitrate => 2-Oxoglutarate. Isocitrate + NADP+ <=> Oxalosuccinate + NADPH + H+ (R01899, EC 1.1.1.42). Catalysed by isocitrate dehydrogenase: Natgr_1115. Then: Oxalosuccinate <=> 2-Oxoglutarate + CO2 (R00268, EC 1.1.1.42). Catalysed by isocitrate dehydrogenase: Natgr_1115. Alternatively: Isocitrate + NADP+ <=> 2-Oxoglutarate + CO2 + NADPH + H+ (R00267, EC 1.1.1.42). Catalysed by isocitrate dehydrogenase: Natgr_1115.

Reaction sequence 9
1) L-Glutamate => L-Glutamyl 5-phosphate. ATP + L-Glutamate <=> ADP + L-Glutamyl 5-phosphate (R00239, EC 2.7.2.11). Catalysed by glutamate 5-kinase: Natgr_2468.
2) L-Glutamyl 5-phosphate => L-Glutamate 5-semialdehyde. L-Glutamate 5-semialdehyde + Orthophosphate + NADP+ <=> L-Glutamyl 5-phosphate + NADPH + H+ (R03313, EC 1.2.1.41). Catalysed by glutamate-5-semialdehyde dehydrogenase: Natgr_2469.
3) L-Glutamate 5-semialdehyde => (S)-1-Pyrroline-5-carboxylate. L-Glutamate 5-semialdehyde <=> (S)-1-Pyrroline-5-carboxylate + H2O (R03314). Non-enzymatic.
4) (S)-1-Pyrroline-5-carboxylate => L-Proline. L-Proline + NADP+ <=> (S)-1-Pyrroline-5-carboxylate + NADPH + H+ (R01251, EC 1.5.1.2). Catalysed by pyrroline-5-carboxylate reductase: Natgr_2467.

Reaction sequence 10
1) Carbamoyl phosphate + L-Ornithine => L-Citrulline. Carbamoyl phosphate + L-Ornithine <=> Orthophosphate + L-Citrulline (R01398, EC 2.1.3.3). Catalysed by ornithine carbamoyltransferase: Natgr_0689.
2) L-Citrulline + L-Aspartate => N-(L-Arginino)succinate. ATP + L-Citrulline + L-Aspartate <=> AMP + Diphosphate + N-(L-Arginino)succinate (R01954, EC 6.3.4.5). Catalysed by argininosuccinate synthase: Natgr_1609.
3) N-(L-Arginino)succinate => L-Arginine + Fumarate. N-(L-Arginino)succinate <=> Fumarate + L-Arginine (R01086, EC 4.3.2.1). Catalysed by argininosuccinate lyase: Natgr_1610.

Reaction sequence 11
1) L-Serine => O-Acetyl-L-serine. L-Serine + Acetyl-CoA <=> O-Acetyl-L-serine + CoA (R00586, EC 2.3.1.30). Catalysed by serine O-acetyltransferase: Natgr_1764, Natgr_2905.
2) O-Acetyl-L-serine + Hydrogen sulfide => L-Cysteine. O-Acetyl-L-serine + Hydrogen sulfide <=> L-Cysteine + Acetate (R00897, EC 2.5.1.47). Catalysed by cysteine synthase: Natgr_3352.

Reaction sequence 12 (genes listed for only part of it)
1) L-Aspartate => 4-Phospho-L-aspartate. Reaction R00480 (Natgr_1590), as in step 1 of reaction sequence 5.
2) 4-Phospho-L-aspartate => L-Aspartate 4-semialdehyde. Reaction R02291 (Natgr_3787), as in step 2 of reaction sequence 5.
3) L-Aspartate 4-semialdehyde => (2S,4S)-4-Hydroxy-2,3,4,5-tetrahydrodipicolinate. L-Aspartate 4-semialdehyde + Pyruvate <=> (2S,4S)-4-Hydroxy-2,3,4,5-tetrahydrodipicolinate + H2O (R10147, EC 4.3.3.7). Catalysed by 4-hydroxy-tetrahydrodipicolinate synthase: Natgr_0979, Natgr_2722.
4) (2S,4S)-4-Hydroxy-2,3,4,5-tetrahydrodipicolinate => 2,3,4,5-Tetrahydrodipicolinate. 2,3,4,5-Tetrahydrodipicolinate + NAD+ + H2O <=> (2S,4S)-4-Hydroxy-2,3,4,5-tetrahydrodipicolinate + NADH + H+ (R04198, EC 1.17.1.8). Catalysed by 4-hydroxy-tetrahydrodipicolinate reductase: Natgr_0980. Alternatively: 2,3,4,5-Tetrahydrodipicolinate + NADP+ + H2O <=> (2S,4S)-4-Hydroxy-2,3,4,5-tetrahydrodipicolinate + NADPH + H+ (R04199, EC 1.17.1.8). Catalysed by 4-hydroxy-tetrahydrodipicolinate reductase: Natgr_0980.
5) 2,3,4,5-Tetrahydrodipicolinate => N-Succinyl-2-L-amino-6-oxoheptanedioate. Succinyl-CoA + 2,3,4,5-Tetrahydrodipicolinate + H2O <=> CoA + N-Succinyl-2-L-amino-6-oxoheptanedioate (R04365, EC 2.3.1.117). Catalysed by 2,3,4,5-tetrahydropyridine-2,6-dicarboxylate N-succinyltransferase: Natgr_0981.
6) N-Succinyl-2-L-amino-6-oxoheptanedioate => N-Succinyl-LL-2,6-diaminoheptanedioate. Reaction R04475. No gene is listed for this step.
7) N-Succinyl-LL-2,6-diaminoheptanedioate => LL-2,6-Diaminoheptanedioate. N-Succinyl-LL-2,6-diaminoheptanedioate + H2O <=> Succinate + LL-2,6-Diaminoheptanedioate (R02734, EC 3.5.1.18). Catalysed by succinyl-diaminopimelate desuccinylase: Natgr_0988, Natgr_3041.
8) LL-2,6-Diaminoheptanedioate => meso-2,6-Diaminoheptanedioate. Reaction R02735. No gene is listed for this step.
9) meso-2,6-Diaminoheptanedioate => L-Lysine. meso-2,6-Diaminoheptanedioate <=> L-Lysine + CO2 (R00451, EC 4.1.1.20). Catalysed by diaminopimelate decarboxylase: Natgr_0986.

Reaction sequence 13 (genes listed for only part of it)
1) L-Aspartate => 4-Phospho-L-aspartate. Reaction R00480 (Natgr_1590), as in step 1 of reaction sequence 5.
2) 4-Phospho-L-aspartate => L-Aspartate 4-semialdehyde. Reaction R02291 (Natgr_3787), as in step 2 of reaction sequence 5.
3) L-Aspartate 4-semialdehyde => L-Homoserine. Reaction R01773 (Natgr_0888), as in step 3 of reaction sequence 5. Alternatively: Reaction R01775 (Natgr_0888), as in step 3 of reaction sequence 5.
4) L-Homoserine => O-Succinyl-L-homoserine. Succinyl-CoA + L-Homoserine <=> CoA + O-Succinyl-L-homoserine (R01777, EC 2.3.1.46). Catalysed by homoserine O-acetyltransferase/O-succinyltransferase: Natgr_1425.
5) O-Succinyl-L-homoserine => L-Cystathionine. Reaction R03260. No gene is listed for this step.
6) From the product of step 3: L-Homoserine => O-Phospho-L-homoserine. Reaction R01771 (Natgr_2127), as in step 4 of reaction sequence 5.
7) O-Phospho-L-homoserine => L-Cystathionine. Reaction R13363. No gene is listed for this step.
8) L-Cystathionine => L-Homocysteine. Reaction R01286. No gene is listed for this step.
9) L-Homocysteine => L-Methionine. 5-Methyltetrahydropteroyltri-L-glutamate + L-Homocysteine <=> Tetrahydropteroyltri-L-glutamate + L-Methionine (R04405, EC 2.1.1.14). Catalysed by 5-methyltetrahydropteroyltriglutamate--homocysteine methyltransferase: Natgr_2139, Natgr_2140.

Reaction sequence 14 (genes listed for only part of it)
1) Phosphoenolpyruvate + D-Erythrose 4-phosphate => 2-Dehydro-3-deoxy-D-arabino-heptonate 7-phosphate. Reaction R01826. No gene is listed for this step.
2) 2-Dehydro-3-deoxy-D-arabino-heptonate 7-phosphate => 3-Dehydroquinate. Reaction R03083. No gene is listed for this step.
3) 3-Dehydroquinate => 3-Dehydroshikimate. 3-Dehydroquinate <=> 3-Dehydroshikimate + H2O (R03084, EC 4.2.1.10). Catalysed by 3-dehydroquinate dehydratase I: Natgr_1039.
4) 3-Dehydroshikimate => Shikimate. Shikimate + NADP+ <=> 3-Dehydroshikimate + NADPH + H+ (R02413, EC 1.1.1.25). Catalysed by shikimate dehydrogenase: Natgr_0948.
5) Shikimate => Shikimate 3-phosphate. ATP + Shikimate <=> ADP + Shikimate 3-phosphate (R02412, EC 2.7.1.71). Catalysed by shikimate kinase: Natgr_3564.
6) Shikimate 3-phosphate => 5-O-(1-Carboxyvinyl)-3-phosphoshikimate. Phosphoenolpyruvate + Shikimate 3-phosphate <=> Orthophosphate + 5-O-(1-Carboxyvinyl)-3-phosphoshikimate (R03460, EC 2.5.1.19). Catalysed by 3-phosphoshikimate 1-carboxyvinyltransferase: Natgr_3721.
7) 5-O-(1-Carboxyvinyl)-3-phosphoshikimate => Chorismate. 5-O-(1-Carboxyvinyl)-3-phosphoshikimate <=> Chorismate + Orthophosphate (R01714, EC 4.2.3.5). Catalysed by chorismate synthase: Natgr_3719.

Reaction sequence 15 (genes listed for only part of it)
1) L-2-Aminoadipate => LysW-gamma-L-alpha-aminoadipate. Reaction R09775. No gene is listed for this step.
2) LysW-gamma-L-alpha-aminoadipate => LysW-gamma-L-alpha-aminoadipyl 6-phosphate. LysW-gamma-L-alpha-aminoadipate + ATP <=> LysW-gamma-L-alpha-aminoadipyl 6-phosphate + ADP (R09776, EC 2.7.2.17). Catalysed by [amino group carrier protein]-L-2-aminoadipate/L-glutamate 6-kinase: Natgr_1614.
3) LysW-gamma-L-alpha-aminoadipyl 6-phosphate => LysW-gamma-L-alpha-aminoadipate 6-semialdehyde. LysW-gamma-L-alpha-aminoadipyl 6-phosphate + NADPH + H+ <=> LysW-gamma-L-alpha-aminoadipate 6-semialdehyde + NADP+ + Orthophosphate (R09777, EC 1.2.1.103). Catalysed by [amino group carrier protein]-6-phospho-L-2-aminoadipate/5-phospho-L-glutamate reductase: Natgr_1613.
4) LysW-gamma-L-alpha-aminoadipate 6-semialdehyde => LysW-gamma-L-lysine. LysW-gamma-L-alpha-aminoadipate 6-semialdehyde + L-Glutamate <=> LysW-gamma-L-lysine + 2-Oxoglutarate (R09778, EC 2.6.1.118). Catalysed by [amino-group carrier protein]-gamma-(L-lysyl/L-ornithyl)-L-glutamate aminotransferase: Natgr_1615.
5) LysW-gamma-L-lysine => L-Lysine. LysW-gamma-L-lysine + H2O <=> L-Lysine + alpha-Aminoadipate carrier protein LysW (R09779, EC 3.5.1.130). Catalysed by [amino group carrier protein]-lysine/ornithine hydrolase: Natgr_1616.

Reaction sequence 16
1) Chorismate <=> Prephenate (R01715, EC 5.4.99.5). Catalysed by chorismate mutase: Natgr_3563.
2) Prephenate => Phenylpyruvate. Prephenate <=> Phenylpyruvate + H2O + CO2 (R01373, EC 4.2.1.51). Catalysed by prephenate dehydratase: Natgr_1390.
3) Phenylpyruvate => L-Phenylalanine. L-Phenylalanine + 2-Oxoglutarate <=> Phenylpyruvate + L-Glutamate (R00694, EC 2.6.1.1, 2.6.1.9). Catalysed by aspartate aminotransferase: Natgr_0871, Natgr_2941; histidinol-phosphate aminotransferase: Natgr_3600.

Reaction sequence 17
1) Chorismate => Prephenate. Reaction R01715 (Natgr_3563), as in step 1 of reaction sequence 16.
2) Prephenate => 3-(4-Hydroxyphenyl)pyruvate. Prephenate + NAD+ <=> 3-(4-Hydroxyphenyl)pyruvate + CO2 + NADH + H+ (R01728, EC 1.3.1.12). Catalysed by prephenate dehydrogenase: Natgr_0227.
3) 3-(4-Hydroxyphenyl)pyruvate => L-Tyrosine. L-Tyrosine + 2-Oxoglutarate <=> 3-(4-Hydroxyphenyl)pyruvate + L-Glutamate (R00734, EC 2.6.1.1, 2.6.1.9). Catalysed by aspartate aminotransferase: Natgr_0871, Natgr_2941; histidinol-phosphate aminotransferase: Natgr_3600.

Reaction sequence 18 (genes listed for only part of it)
1) 3-Phospho-D-glycerate <=> 3-Phosphonooxypyruvate. 3-Phospho-D-glycerate + NAD+ <=> 3-Phosphonooxypyruvate + NADH + H+ (R01513, EC 1.1.1.95). Catalysed by D-3-phosphoglycerate dehydrogenase / 2-oxoglutarate reductase: Natgr_1696, Natgr_3368.
2) 3-Phosphonooxypyruvate <=> O-Phospho-L-serine. Reaction R04173. No gene is listed for this step.
3) O-Phospho-L-serine => L-Serine. O-Phospho-L-serine + H2O <=> L-Serine + Orthophosphate (R00582, EC 3.1.3.3). Catalysed by phosphoserine phosphatase: Natgr_1427.

Further reactions
- N-Acetyl-L-citrulline => L-Citrulline. N-Acetyl-L-citrulline + H2O <=> Acetate + L-Citrulline (R09107, EC 3.5.1.16). Catalysed by acetylornithine deacetylase: Natgr_0717, Natgr_2321.
- L-Threonine => 2-Oxobutanoate. L-Threonine <=> 2-Oxobutanoate + Ammonia (R00996, EC 4.3.1.19). Catalysed by threonine dehydratase: Natgr_1639, Natgr_2749.
- L-Methionine => S-Adenosyl-L-methionine. Orthophosphate + Diphosphate + S-Adenosyl-L-methionine <=> ATP + L-Methionine + H2O (R00177, EC 2.5.1.6). Catalysed by S-adenosylmethionine synthetase: Natgr_0133.
- L-Homocysteine => L-Cystathionine. O-Acetyl-L-serine + L-Homocysteine <=> L-Cystathionine + Acetate (R10305, EC 2.5.1.134). Catalysed by cystathionine beta-synthase (O-acetyl-L-serine): Natgr_0629.
- L-Cystathionine => L-Cysteine. L-Cystathionine + H2O <=> L-Cysteine + Ammonia + 2-Oxobutanoate (R01001, EC 4.4.1.1). Catalysed by cystathionine gamma-lyase: Natgr_2150, Natgr_3575.
- N-Acetylornithine => L-Ornithine. N-Acetylornithine + H2O <=> Acetate + L-Ornithine (R00669, EC 3.5.1.16). Catalysed by acetylornithine deacetylase: Natgr_0717, Natgr_2321.
- D-Ribulose 5-phosphate <=> D-Ribose 5-phosphate. D-Ribose 5-phosphate <=> D-Ribulose 5-phosphate (R01056, EC 5.3.1.6). Catalysed by ribose 5-phosphate isomerase A: Natgr_1572.
- D-Fructose 1,6-bisphosphate <=> D-Glyceraldehyde 3-phosphate. D-Fructose 1,6-bisphosphate <=> Glycerone phosphate + D-Glyceraldehyde 3-phosphate (R01068, EC 4.1.2.13). Catalysed by fructose-bisphosphate aldolase, class I: Natgr_2902; fructose-bisphosphate aldolase / 2-amino-3,7-dideoxy-D-threo-hept-6-ulosonate synthase: Natgr_0761.
- L-Arogenate => L-Phenylalanine. L-Arogenate <=> L-Phenylalanine + H2O + CO2 (R00691, EC 4.2.1.51). Catalysed by prephenate dehydratase: Natgr_1390.
- D-Ribose 5-phosphate => 5-Phospho-alpha-D-ribose 1-diphosphate. ATP + D-Ribose 5-phosphate <=> AMP + 5-Phospho-alpha-D-ribose 1-diphosphate (R01049, EC 2.7.6.1). Catalysed by ribose-phosphate pyrophosphokinase: Natgr_1686.
- 3-Methyl-2-oxobutanoic acid => alpha-Isopropylmalate. alpha-Isopropylmalate + CoA <=> Acetyl-CoA + 3-Methyl-2-oxobutanoic acid + H2O (R01213, EC 2.3.3.13). Catalysed by 2-isopropylmalate synthase: Natgr_0078.
- alpha-Isopropylmalate => (2R,3S)-3-Isopropylmalate. (2R,3S)-3-Isopropylmalate <=> alpha-Isopropylmalate (R10170, EC 4.2.1.33). Catalysed by 3-isopropylmalate/(R)-2-methylmalate dehydratase large subunit: Natgr_0083; 3-isopropylmalate/(R)-2-methylmalate dehydratase small subunit: Natgr_0084.
- (2R,3S)-3-Isopropylmalate => 4-Methyl-2-oxopentanoate. (2R,3S)-3-Isopropylmalate + NAD+ <=> 4-Methyl-2-oxopentanoate + CO2 + NADH + H+ (R10052, EC 1.1.1.85). Catalysed by 3-isopropylmalate dehydrogenase: Natgr_0087.
- L-Aspartate <=> Oxaloacetate. L-Aspartate + 2-Oxoglutarate <=> Oxaloacetate + L-Glutamate (R00355, EC 2.6.1.1). Catalysed by aspartate aminotransferase: Natgr_0871, Natgr_2941.
- L-Aspartate => L-Asparagine. ATP + L-Aspartate + L-Glutamine + H2O <=> AMP + Diphosphate + L-Asparagine + L-Glutamate (R00578, EC 6.3.5.4). Catalysed by asparagine synthase (glutamine-hydrolysing): Natgr_2237, Natgr_2372, Natgr_3612.
- L-Glutamate => L-Glutamine. ATP + L-Glutamate + Ammonia <=> ADP + Orthophosphate + L-Glutamine (R00253, EC 6.3.1.2). Catalysed by glutamine synthetase: Natgr_2338, Natgr_3111.
- L-Threonine <=> Glycine. L-Threonine <=> Glycine + Acetaldehyde (R00751, EC 4.1.2.48). Catalysed by threonine aldolase: Natgr_1817.
- Glycine <=> L-Serine. 5,10-Methylenetetrahydrofolate + Glycine + H2O <=> Tetrahydrofolate + L-Serine (R00945, EC 2.1.2.1). Catalysed by glycine hydroxymethyltransferase: Natgr_3637.
- L-Serine => Pyruvate. L-Serine <=> Pyruvate + Ammonia (R00220, EC 4.3.1.19). Catalysed by threonine dehydratase: Natgr_1639, Natgr_2749.
- D-Fructose 6-phosphate <=> D-Fructose 1,6-bisphosphate. ADP + D-Fructose 6-phosphate <=> AMP + D-Fructose 1,6-bisphosphate (R05805, EC 2.7.1.146). Catalysed by ADP-dependent phosphofructokinase/glucokinase: Natgr_2898.
- (S)-1-Pyrroline-5-carboxylate => L-Proline. L-Proline + NAD+ <=> (S)-1-Pyrroline-5-carboxylate + NADH + H+ (R01248, EC 1.5.1.2). Catalysed by pyrroline-5-carboxylate reductase: Natgr_2467.
- O-Phospho-L-serine => L-Cysteine. O-Phospho-L-serine + Hydrogen sulfide <=> L-Cysteine + Orthophosphate (R07274, EC 2.5.1.47). Catalysed by cysteine synthase: Natgr_3352.
- L-Histidinol => L-Histidine. L-Histidinol + 2 NAD+ + H2O <=> L-Histidine + 2 NADH + 2 H+ (R01158, EC 1.1.1.23). Catalysed by histidinol dehydrogenase: Natgr_3798.
- L-Leucine <=> 4-Methyl-2-oxopentanoate. L-Leucine + 2-Oxoglutarate <=> 4-Methyl-2-oxopentanoate + L-Glutamate (R01090, EC 2.6.1.42). Catalysed by branched-chain amino acid aminotransferase: Natgr_0922, Natgr_2260.

Name of this pathway: Biosynthesis of amino acids - Natronobacterium gregoryi
KEGG pathway nge01230
Class: Pathway map

Modules complete in this genome
- Valine/isoleucine biosynthesis, pyruvate => valine / 2-oxobutanoate => isoleucine (M00019)
- Cysteine biosynthesis, serine => cysteine (M00021)
- Tryptophan biosynthesis, chorismate => tryptophan (M00023)
- Histidine biosynthesis, PRPP => histidine (M00026)
- Citrate cycle, first carbon oxidation, oxaloacetate => 2-oxoglutarate (M00010)
- Glycolysis, core module involving three-carbon compounds (M00002)
- PRPP biosynthesis, ribose-5P => PRPP (M00005)
- Proline biosynthesis, glutamate => proline (M00015)
- Threonine biosynthesis, aspartate => homoserine => threonine (M00018)
- Ornithine biosynthesis, mediated by LysW, glutamate => ornithine (M00763)
- Isoleucine biosynthesis, pyruvate => 2-oxobutanoate (M00535)
- Isoleucine biosynthesis, threonine => 2-oxobutanoate => isoleucine (M00570)
- Leucine biosynthesis, 2-oxoisovalerate => 2-oxoisocaproate (M00432)
- Arginine biosynthesis, ornithine => arginine (M00844)
